ST32125_grampos_2022gapclosed (jeremymchacon/comets_protocols): Phosphate and sulfur
Organism: an organism or community that the file does not name
8 reactions and 2 genes.
The model file names no subsystems; reactions are grouped by the subsystem or pathway that their identifiers have in BiGG, VMH, KEGG or MetaCyc, so a group may be only a fragment of its pathway.

- O2 + Ethanesulfonate + Flavin mononucleotide reduced → Acetaldehyde + FMN + H+ + H2O + Sulfite in the cytosol. FMN dependent monooxygenase  ethanesulfonate, encoded by ST2767731743.
- 4 H+ + 3 NADPH + Sulfite → 3 H2O + Hydrogen sulfide + 3 NADP+ in the cytosol. Sulfite reductase  NADPH2 (EC 1.8.1.2), encoded by ST2767724669.
- Methanesulfonate + O2 + Flavin mononucleotide reduced → Formaldehyde + FMN + H+ + H2O + Sulfite in the cytosol. FmnRD dependent monooxygenase  methanesulfonate, encoded by ST2767731743.
- O2 + Butanesulfonate + Flavin mononucleotide reduced → Butanal + FMN + H+ + H2O + Sulfite in the cytosol. FMN dependent monooxygenase  butanesulfonate, encoded by ST2767731743.
- O2 + Flavin mononucleotide reduced + Hexanesulfonate → FMN + H+ + H2O + Sulfite + Hexanal in the cytosol. FMN dependent monooxygenase  hexanesulfonate, encoded by ST2767731743.
- O2 + Taurine + Flavin mononucleotide reduced → FMN + H+ + H2O + Sulfite + Aminoacetaldehyde in the cytosol. FMN dependent monooxygenase  taurine, encoded by ST2767731743.
- O2 + Flavin mononucleotide reduced + Sulfoacetate → FMN + Glyoxylate + H+ + H2O + Sulfite in the cytosol. FMN dependent monooxygenase  sulfoacetate, encoded by ST2767731743.
- O2 + Flavin mononucleotide reduced + Isethionate → FMN + Glycolaldehyde + H+ + H2O + Sulfite in the cytosol. FMN dependent monooxygenase  isethionate, encoded by ST2767731743.

Genes: ST2767731743, ST2767724669